Cardiolipin Biosynthesis CL(a-15:0/i-17:0/18:0/i-21:0) (PW472157)

Organism: Homo sapiens
Category: Metabolic

Description:
Cardiolipin (CL) is an important component of the inner mitochondrial membrane where it constitutes about 20% of the total lipid composition. It is essential for the optimal function of numerous enzymes that are involved in mitochondrial energy metabolism (Wikipedia). Cardiolipin biosynthesis occurs mainly in the mitochondria, but there also exists an alternative synthesis route for CDP-diacylglycerol that takes place in the endoplasmic reticulum. This second route may supplement this pathway. All membrane-localized enzymes are coloured dark green in the image. First, dihydroxyacetone phosphate (or glycerone phosphate) from glycolysis is used by the cytosolic enzyme glycerol-3-phosphate dehydrogenase [NAD(+)] to synthesize sn-glycerol 3-phosphate. Second, the mitochondrial outer membrane enzyme glycerol-3-phosphate acyltransferase esterifies an acyl-group to the sn-1 position of sn-glycerol 3-phosphate to form 1-acyl-sn-glycerol 3-phosphate (lysophosphatidic acid or LPA). Third, the enzyme 1-acyl-sn-glycerol-3-phosphate acyltransferase converts LPA into phosphatidic acid (PA or 1,2-diacyl-sn-glycerol 3-phosphate) by esterifying an acyl-group to the sn-2 position of the glycerol backbone. PA is then transferred to the inner mitochondrial membrane to continue cardiolipin synthesis. Fourth, magnesium-dependent phosphatidate cytidylyltransferase catalyzes the conversion of PA into CDP-diacylglycerol. Fifth, CDP-diacylglycerol--glycerol-3-phosphate 3-phosphatidyltransferase synthesizes phosphatidylglycerophosphate (PGP). Sixth, phosphatidylglycerophosphatase and protein-tyrosine phosphatase dephosphorylates PGP to form phosphatidylglycerol (PG). Last, cardiolipin synthase catalyzes the synthesis of cardiolipin by transferring a phosphatidyl group from a second CDP-diacylglycerol to PG. It requires a divalent metal cation cofactor.

Proteins:
Glycerol-3-phosphate dehydrogenase [NAD(+)], cytoplasmic (GPD1, P21695); 1-Acyl-sn-glycerol-3-phosphate acyltransferase epsilon (AGPAT5, Q9NUQ2); Phosphatidate cytidylyltransferase 2 (CDS2, O95674); CDP-diacylglycerol--glycerol-3-phosphate 3-phosphatidyltransferase, mitochondrial (PGS1, Q32NB8); Phosphatidylglycerophosphatase and protein-tyrosine phosphatase 1 (PTPMT1, Q8WUK0); Cardiolipin synthase (CRLS1, Q9UJA2); Glycerol-3-phosphate acyltransferase

Genes in the diagram:
GPAM

Metabolites:
Anteisopentadecanoyl-CoA; CDP-DG(a-15:0/i-17:0); Coenzyme A; Cytidine monophosphate; Cytidine triphosphate; Dihydroxyacetone phosphate; Glycerol 3-phosphate; Hydrogen Ion; Isoheptadecanoyl-CoA; NAD; NADH; PG(16:0/16:0); Phosphate; Pyrophosphate; Water

Reactions among these elements:
1. Dihydroxyacetone phosphate + NADH => Glycerol 3-phosphate + NAD; catalysed by Glycerol-3-phosphate dehydrogenase [NAD(+)], cytoplasmic (GPD1)

References:
PMID 16678169, PMID 21173190, PMID 22409430, PMID 16460752